A KEGG organism pathway
Organism: Clostridioides difficile R20291 (Prokaryotes > Bacteria > Clostridia > Clostridioides)
Derived from the reference map by orthology, which does not show that the pathway is active here.

[Reactions]
- 4-Aminobutanoate <=> Succinate semialdehyde. 4-Aminobutanoate + 2-Oxoglutarate <=> Succinate semialdehyde + L-Glutamate (R01648, EC 2.6.1.19). Catalysed by 4-aminobutyrate aminotransferase: gabT (CDR20291_2064).
- L-Glutamate <=> Ammonia + 2-Oxoglutarate. L-Glutamate + NAD+ + H2O <=> 2-Oxoglutarate + Ammonia + NADH + H+ (R00243, EC 1.4.1.2). Catalysed by glutamate dehydrogenase: gluD (CDR20291_0180).
- L-Glutamate <=> Ammonia + 2-Oxoglutarate. L-Glutamate + NADP+ + H2O <=> 2-Oxoglutarate + Ammonia + NADPH + H+ (R00248, EC 1.4.1.13). Catalysed by glutamate synthase (NADPH) small chain: aspB (CDR20291_1386).
- L-Glutamine + 2-Oxoglutarate => L-Glutamate. 2 L-Glutamate + NADP+ <=> L-Glutamine + 2-Oxoglutarate + NADPH + H+ (R00114, EC 1.4.1.13). Catalysed by glutamate synthase (NADPH) small chain: aspB.
- L-Glutamate => L-Glutamine. ATP + L-Glutamate + Ammonia <=> ADP + Orthophosphate + L-Glutamine (R00253, EC 6.3.1.2). Catalysed by glutamine synthetase: glnA (CDR20291_1185).
- L-Glutamine => Ammonia + L-Glutamate. L-Glutamine + H2O <=> L-Glutamate + Ammonia (R00256, EC 3.5.1.2, 6.3.5.5). Catalysed by glutaminase: glsA (CDR20291_0483); carbamoyl-phosphate synthase large subunit: pyrAB1 (CDR20291_3426), pyrAB2 (CDR20291_3428); carbamoyl-phosphate synthase small subunit: pyrAA1 (CDR20291_3427), pyrAA2 (CDR20291_3429).
- L-Glutamine => Carbamoyl phosphate. 2 ATP + L-Glutamine + HCO3- + H2O <=> 2 ADP + Orthophosphate + L-Glutamate + Carbamoyl phosphate (R00575, EC 6.3.5.5). Catalysed by carbamoyl-phosphate synthase large subunit: pyrAB1, pyrAB2; carbamoyl-phosphate synthase small subunit: pyrAA1, pyrAA2.
- 2-Oxoglutaramate => 2-Oxoglutarate. 2-Oxoglutaramate + H2O <=> 2-Oxoglutarate + Ammonia (R00269, EC 3.5.1.3). Catalysed by omega-amidase: CDR20291_0430.
- L-Glutamine => D-Glucosamine 6-phosphate. L-Glutamine + D-Fructose 6-phosphate <=> L-Glutamate + D-Glucosamine 6-phosphate (R00768, EC 2.6.1.16). Catalysed by glutamine---fructose-6-phosphate transaminase (isomerizing): glmS (CDR20291_0119).
- L-Glutamine => 5-Phosphoribosylamine. 5-Phosphoribosylamine + Diphosphate + L-Glutamate <=> L-Glutamine + 5-Phospho-alpha-D-ribose 1-diphosphate + H2O (R01072, EC 2.4.2.14). Catalysed by amidophosphoribosyltransferase: purF (CDR20291_0217).
- 2-Oxosuccinamate => Oxaloacetate. 2-Oxosuccinamate + H2O <=> Oxaloacetate + Ammonia (R00348, EC 3.5.1.3). Catalysed by omega-amidase: CDR20291_0430.
- L-Aspartate <=> Oxaloacetate. L-Aspartate + 2-Oxoglutarate <=> Oxaloacetate + L-Glutamate (R00355, EC 2.6.1.1). Catalysed by aspartate aminotransferase: aspC (CDR20291_0105), CDR20291_1180; aspartate aminotransferase: CDR20291_2719.
- L-Aspartate => Oxaloacetate. L-Aspartate + H2O + Oxygen <=> Oxaloacetate + Ammonia + Hydrogen peroxide (R00357, EC 1.4.3.16). Catalysed by L-aspartate oxidase: nadB (CDR20291_2258).
- L-Aspartate => L-Alanine. L-Aspartate <=> L-Alanine + CO2 (R00397, EC 4.1.1.12). Catalysed by aspartate 4-decarboxylase: aspD (CDR20291_2407).
- L-Aspartate => L-Asparagine. ATP + L-Aspartate + Ammonia <=> AMP + Diphosphate + L-Asparagine (R00483, EC 6.3.1.1). Catalysed by aspartate--ammonia ligase: asnA (CDR20291_2583).
- L-Asparagine => L-Aspartate. L-Asparagine + H2O <=> L-Aspartate + Ammonia (R00485, EC 3.5.1.1). Catalysed by L-asparaginase: CDR20291_2408.
- L-Aspartate <=> L-Asparagine. ATP + L-Aspartate + L-Glutamine + H2O <=> AMP + Diphosphate + L-Asparagine + L-Glutamate (R00578, EC 6.3.5.4). Catalysed by asparagine synthase (glutamine-hydrolysing): CDR20291_0362, asnB (CDR20291_1530).
- L-Aspartate => N6-(1,2-Dicarboxyethyl)-AMP. GTP + IMP + L-Aspartate <=> GDP + Orthophosphate + N6-(1,2-Dicarboxyethyl)-AMP (R01135, EC 6.3.4.4). Catalysed by adenylosuccinate synthase: purA (CDR20291_3514).
- N6-(1,2-Dicarboxyethyl)-AMP => Fumarate. N6-(1,2-Dicarboxyethyl)-AMP <=> Fumarate + AMP (R01083, EC 4.3.2.2). Catalysed by adenylosuccinate lyase: CDR20291_1175.
- L-Aspartate => N-Carbamoyl-L-aspartate. Carbamoyl phosphate + L-Aspartate <=> Orthophosphate + N-Carbamoyl-L-aspartate (R01397, EC 2.1.3.2). Catalysed by aspartate carbamoyltransferase catalytic subunit: pyrB (CDR20291_0185).
- L-Aspartate => N-(L-Arginino)succinate. ATP + L-Citrulline + L-Aspartate <=> AMP + Diphosphate + N-(L-Arginino)succinate (R01954, EC 6.3.4.5). Catalysed by argininosuccinate synthase: argG (CDR20291_1680).
- N-(L-Arginino)succinate => Fumarate. N-(L-Arginino)succinate <=> Fumarate + L-Arginine (R01086, EC 4.3.2.1). Catalysed by argininosuccinate lyase: argH (CDR20291_2392).

[Compounds on the reference map, across all species]
Ammonia; Pyruvate; L-Glutamate; 2-Oxoglutarate; Oxaloacetate; L-Alanine; Succinate; L-Aspartate; L-Glutamine; Fumarate; L-Asparagine; Citrate; Carbamoyl phosphate; Succinate semialdehyde; 4-Aminobutanoate; D-Glucosamine 6-phosphate; D-Aspartate; N-Carbamoyl-L-aspartate; 2-Oxoglutaramate; N-Acetyl-L-aspartate; 2-Oxosuccinamate; 5-Phosphoribosylamine; N-(L-Arginino)succinate; N6-(1,2-Dicarboxyethyl)-AMP; (S)-1-Pyrroline-5-carboxylate; N-Acetylaspartylglutamate; beta-Citryl-L-glutamate; N-Acetylaspartylglutamylglutamate

The pathway described above: Alanine, aspartate and glutamate metabolism - Clostridioides difficile R20291
KEGG pathway cdl00250
Class: Metabolism > Amino acid metabolism

[Related pathways]
- Glycolysis / Gluconeogenesis; Citrate cycle (TCA cycle); Arginine biosynthesis; Purine metabolism; Pyrimidine metabolism; Glycine, serine and threonine metabolism; Monobactam biosynthesis; Lysine biosynthesis; Arginine and proline metabolism; Histidine metabolism; beta-Alanine metabolism; Cyanoamino acid metabolism; D-Amino acid metabolism; Glutathione metabolism; Amino sugar and nucleotide sugar metabolism; Pyruvate metabolism; Glyoxylate and dicarboxylate metabolism; Butanoate metabolism; C5-Branched dibasic acid metabolism; Nicotinate and nicotinamide metabolism; Pantothenate and CoA biosynthesis; Porphyrin metabolism; Nitrogen metabolism
